Reactions with no subsystem in an organism or community that the file does not name (part 31 of 106)
Subsystem of modelKMX_Hemoglobin (edkerk/pcSecYeastSpecies), a genome-scale metabolic model of an organism or community that the file does not name. It holds 17128 reactions and 738 genes.

6601. KLMA 50506 OG M1 M8 GLNG Golgi N linked glycosylation II sec MPOLI complex
   5 GDP-alpha-D-mannose[Golgi] + KLMA 50506 OG M1 M8 GNG G1[Golgi] -> 5 GDP[Golgi] + KLMA 50506 OG M1 M8 GNG G2[Golgi]  (Golgi)

6602. KLMA 50506 OG M1 M8 GLNG Golgi N linked glycosylation III sec MPoLII complex
   39 GDP-alpha-D-mannose[Golgi] + KLMA 50506 OG M1 M8 GNG G2[Golgi] -> 39 GDP[Golgi] + KLMA 50506 OG M1 M8 GNG G3[Golgi]  (Golgi)

6603. KLMA 50506 OG M1 M8 GLNG Golgi N linked glycosylation II sec Mnn1p Mnn2p Mnn5p complex
   5 GDP-alpha-D-mannose[Golgi] + KLMA 50506 OG M1 M8 GNG G3[Golgi] -> 5 GDP[Golgi] + KLMA 50506 OG M1 M8 GNG G4[Golgi]  (Golgi)

6604. KLMA 50506 OG M1 M8 GNG G4 GLOG Golgi O linked manosylation I sec Kre2p ktr1p ktr3p complex
   3 GDP-alpha-D-mannose[Golgi] + KLMA 50506 OG M1 M8 GNG G4[Golgi] -> 3 GDP[Golgi] + KLMA 50506 OG M1 M8 GNG G4 GOG G1[Golgi]  (Golgi)

6605. KLMA 50506 OG M1 M8 GNG G4 GLOG Golgi O linked manosylation II sec Mnn1p complex
   2 GDP-alpha-D-mannose[Golgi] + KLMA 50506 OG M1 M8 GNG G4 GOG G1[Golgi] -> 2 GDP[Golgi] + KLMA 50506 OG M1 M8 GNG G4 GOG G2[Golgi]  (Golgi)

6606. KLMA_50506_OG_M1_M8_GNG_G4_GOG_G2 Mature
   KLMA 50506 OG M1 M8 GNG G4 GOG G2[Golgi] -> KLMA 50506 OG M1 M8 GNG G4 GOG G2 mature[Golgi]  (Golgi)

6607. KLMA_50507_ERAD2B
   KLMA_50507_misf -> KLMA_50507_misf_G1  (endoplasmic reticulum)

6608. KLMA_50507_ER no real function3
   KLMA_50507_misf_G1 -> KLMA_50507_misf_G2  (endoplasmic reticulum)

6609. KLMA_50507_ER no real function4
   KLMA_50507_misf_G2 -> KLMA_50507_misf_G3  (endoplasmic reticulum)

6610. KLMA 50507 GPImisfoldII
   KLMA_50507_misf_G3 -> KLMA_50507_misf_G4  (endoplasmic reticulum)

6611. KLMA_50507_Survaliancecplx formation of misfoled protein_Yos9p_Hrd3p_Hrd1p_Usa1p_Der1p
   KLMA_50507_misf_G4 -> KLMA_50507_misf_G5  (endoplasmic reticulum)

6612. KLMA 50507 ERAD sec Dsk2p Rad23p Uba1p complex
   KLMA 50507 misf G6 -> KLMA 50507 misfolding  (cytoplasm)

6613. KLMA_50507_degradation_misfolding_c
   KLMA 50507 misfolding -> KLMA 50507 subunit  (cytoplasm)

6614. r_KLMA_50507_subunit_degradation
   1079 ATP + 1079 H2O + KLMA 50507 subunit -> 1079 H+ + 1079 ADP + 1079 phosphate + 65 L-glycine + 91 L-serine + 32 L-glutamate + 19 L-glutamine + 37 L-aspartate + 47 L-alanine + 48 L-asparagine + 35 L-arginine + 48 L-threonine + 11 L-cysteine + 13 L-tryptophan + 20 L-methionine + 81 L-leucine + 43 L-valine + 63 L-isoleucine + 44 L-lysine + 24 L-proline + 13 L-histidine + 59 L-phenylalanine + 38 L-tyrosine  (cytoplasm)

6615. KLMA_50507_cycle_accumulation
   KLMA_50507_misf -> KLMA_50507_misf2  (endoplasmic reticulum)

6616. KLMA_50507 Mature
   KLMA_50507[Golgi] -> KLMA 50507 mature[Golgi]  (Golgi)

6617. KLMA_50513 folding into m
   KLMA 50513 peptide -> KLMA 50513 folding  (mitochondrion)

6618. KLMA_50513 Misfolding
   KLMA 50513 folding -> KLMA 50513 misfolding  (mitochondrion)

6619. KLMA_50513 Misfolding
   KLMA 50513 misfolding -> KLMA 50513 subunit  (mitochondrion)

6620. KLMA_50550_ERAD2B
   KLMA_50550_misf -> KLMA_50550_misf_G1  (endoplasmic reticulum)

6621. KLMA_50550_ER no real function3
   KLMA_50550_misf_G1 -> KLMA_50550_misf_G2  (endoplasmic reticulum)

6622. KLMA_50550_ER no real function4
   KLMA_50550_misf_G2 -> KLMA_50550_misf_G3  (endoplasmic reticulum)

6623. KLMA 50550 GPImisfoldII
   KLMA_50550_misf_G3 -> KLMA_50550_misf_G4  (endoplasmic reticulum)

6624. KLMA_50550_Survaliancecplx formation of misfoled protein_Yos9p_Hrd3p_Hrd1p_Usa1p_Der1p
   KLMA_50550_misf_G4 -> KLMA_50550_misf_G5  (endoplasmic reticulum)

6625. KLMA 50550 ERAD sec Dsk2p Rad23p Uba1p complex
   KLMA 50550 misf G6 -> KLMA 50550 misfolding  (cytoplasm)

6626. KLMA_50550_degradation_misfolding_c
   KLMA 50550 misfolding -> KLMA 50550 subunit  (cytoplasm)

6627. r_KLMA_50550_subunit_degradation
   213 ATP + 213 H2O + KLMA 50550 subunit -> 213 H+ + 213 ADP + 213 phosphate + 13 L-glycine + 9 L-serine + 7 L-glutamate + 6 L-glutamine + 2 L-aspartate + 16 L-alanine + 6 L-asparagine + 4 L-arginine + 15 L-threonine + 3 L-cysteine + 2 L-tryptophan + 4 L-methionine + 19 L-leucine + 13 L-valine + 11 L-isoleucine + 10 L-lysine + 10 L-proline + 4 L-histidine + 4 L-phenylalanine + 7 L-tyrosine  (cytoplasm)

6628. KLMA_50550_cycle_accumulation
   KLMA_50550_misf -> KLMA_50550_misf2  (endoplasmic reticulum)

6629. KLMA_50550 Mature
   KLMA_50550[Golgi] -> KLMA 50550 mature[Golgi]  (Golgi)

6630. KLMA 50573 M9 ERAD2B
   KLMA_50573_M9_misf -> KLMA_50573_M9_misf_G1  (endoplasmic reticulum)

6631. KLMA 50573 M9 GPImisfoldII
   KLMA_50573_M9_misf_G3 -> KLMA_50573_M9_misf_G4  (endoplasmic reticulum)

6632. KLMA 50573 M9 sec Cue1p Ubc6p Ubc7p Hrd1p Hrd3p Der1p complex
   KLMA_50573_M9_misf_G4 -> KLMA_50573_M9_misf_G5  (endoplasmic reticulum)

6633. KLMA 50573 M9 ERADM2 sec Cue1p Ubc6p Ubc7p Doa10p complex
   KLMA_50573_M9_misf_G4 -> KLMA_50573_M9_misf_G5  (endoplasmic reticulum)

6634. KLMA_50573_degradation_misfolding_c
   KLMA 50573 misfolding -> KLMA 50573 subunit  (cytoplasm)

6635. r_KLMA_50573_subunit_degradation
   366 ATP + 366 H2O + KLMA 50573 subunit -> 366 H+ + 366 ADP + 366 phosphate + 3 L-glycine + 16 L-serine + 8 L-glutamate + 13 L-glutamine + 10 L-aspartate + 17 L-alanine + 10 L-asparagine + 9 L-arginine + 19 L-threonine + 4 L-cysteine + 9 L-tryptophan + 12 L-methionine + 42 L-leucine + 14 L-valine + 34 L-isoleucine + 18 L-lysine + 3 L-proline + 11 L-histidine + 16 L-phenylalanine + 15 L-tyrosine  (cytoplasm)

6636. KLMA 50573 M9 cycle accumulation
   KLMA_50573_M9_misf -> KLMA_50573_M9_misf2  (endoplasmic reticulum)

6637. KLMA 50573 M8 GLNG Golgi N linked glycosylation I sec Och1p complex
   2 GDP-alpha-D-mannose[Golgi] + KLMA 50573 M8[Golgi] -> 2 GDP[Golgi] + KLMA 50573 M8 GNG G1[Golgi]  (Golgi)

6638. KLMA 50573 M8 GLNG Golgi N linked glycosylation II sec MPOLI complex
   2 GDP-alpha-D-mannose[Golgi] + KLMA 50573 M8 GNG G1[Golgi] -> 2 GDP[Golgi] + KLMA 50573 M8 GNG G2[Golgi]  (Golgi)

6639. KLMA 50573 M8 GLNG Golgi N linked glycosylation III sec MPoLII complex
   15.6 GDP-alpha-D-mannose[Golgi] + KLMA 50573 M8 GNG G2[Golgi] -> 15.6 GDP[Golgi] + KLMA 50573 M8 GNG G3[Golgi]  (Golgi)

6640. KLMA 50573 M8 GLNG Golgi N linked glycosylation II sec Mnn1p Mnn2p Mnn5p complex
   2 GDP-alpha-D-mannose[Golgi] + KLMA 50573 M8 GNG G3[Golgi] -> 2 GDP[Golgi] + KLMA 50573 M8 GNG G4[Golgi]  (Golgi)

6641. KLMA_50573_M8_GNG_G4 Mature
   KLMA 50573 M8 GNG G4[Golgi] -> KLMA 50573 M8 GNG G4 mature[Golgi]  (Golgi)

6642. KLMA_50578_ERAD2B
   KLMA_50578_misf -> KLMA_50578_misf_G1  (endoplasmic reticulum)

6643. KLMA_50578_ER no real function3
   KLMA_50578_misf_G1 -> KLMA_50578_misf_G2  (endoplasmic reticulum)

6644. KLMA_50578_ER no real function4
   KLMA_50578_misf_G2 -> KLMA_50578_misf_G3  (endoplasmic reticulum)

6645. KLMA 50578 GPImisfoldII
   KLMA_50578_misf_G3 -> KLMA_50578_misf_G4  (endoplasmic reticulum)

6646. KLMA_50578_Survaliancecplx formation of misfoled protein_Yos9p_Hrd3p_Hrd1p_Usa1p_Der1p
   KLMA_50578_misf_G4 -> KLMA_50578_misf_G5  (endoplasmic reticulum)

6647. KLMA 50578 ERAD sec Dsk2p Rad23p Uba1p complex
   KLMA 50578 misf G6 -> KLMA 50578 misfolding  (cytoplasm)

6648. KLMA_50578_degradation_misfolding_c
   KLMA 50578 misfolding -> KLMA 50578 subunit  (cytoplasm)

6649. r_KLMA_50578_subunit_degradation
   419 ATP + 419 H2O + KLMA 50578 subunit -> 419 H+ + 419 ADP + 419 phosphate + 16 L-glycine + 24 L-serine + 20 L-glutamate + 6 L-glutamine + 18 L-aspartate + 16 L-alanine + 29 L-asparagine + 24 L-arginine + 14 L-threonine + 4 L-cysteine + 2 L-tryptophan + 5 L-methionine + 33 L-leucine + 23 L-valine + 26 L-isoleucine + 21 L-lysine + 15 L-proline + 9 L-histidine + 8 L-phenylalanine + 11 L-tyrosine  (cytoplasm)

6650. KLMA_50578_cycle_accumulation
   KLMA_50578_misf -> KLMA_50578_misf2  (endoplasmic reticulum)

6651. KLMA_50578 Mature
   KLMA_50578[Golgi] -> KLMA 50578 mature[Golgi]  (Golgi)

6652. KLMA_50578_mature_GLER3_final demand
   KLMA_50578_mature -> KLMA_50578_folding  (endoplasmic reticulum)

6653. KLMA_50581 folding into m
   KLMA 50581 peptide -> KLMA 50581 folding  (mitochondrion)

6654. KLMA_50581 Misfolding
   KLMA 50581 folding -> KLMA 50581 misfolding  (mitochondrion)

6655. KLMA_50581 Misfolding
   KLMA 50581 misfolding -> KLMA 50581 subunit  (mitochondrion)

6656. KLMA_50597_ERAD2B
   KLMA_50597_misf -> KLMA_50597_misf_G1  (endoplasmic reticulum)

6657. KLMA_50597_ER no real function3
   KLMA_50597_misf_G1 -> KLMA_50597_misf_G2  (endoplasmic reticulum)

6658. KLMA_50597_ER no real function4
   KLMA_50597_misf_G2 -> KLMA_50597_misf_G3  (endoplasmic reticulum)

6659. KLMA 50597 GPImisfoldII
   KLMA_50597_misf_G3 -> KLMA_50597_misf_G4  (endoplasmic reticulum)

6660. KLMA 50597 sec Cue1p Ubc6p Ubc7p Hrd1p Hrd3p Der1p complex
   KLMA_50597_misf_G4 -> KLMA_50597_misf_G5  (endoplasmic reticulum)

6661. KLMA_50597_ERADM2_sec_Cue1p_Ubc6p_Ubc7p_Doa10p_complex
   KLMA_50597_misf_G4 -> KLMA_50597_misf_G5  (endoplasmic reticulum)

6662. KLMA 50597 ERAD sec Dsk2p Rad23p Uba1p complex
   KLMA 50597 misf G6 -> KLMA 50597 misfolding  (cytoplasm)

6663. KLMA_50597_degradation_misfolding_c
   KLMA 50597 misfolding -> KLMA 50597 subunit  (cytoplasm)

6664. r_KLMA_50597_subunit_degradation
   22 ATP + 22 H2O + KLMA 50597 subunit -> 22 H+ + 22 ADP + 22 phosphate + L-glycine + L-serine + 2 L-glutamine + L-asparagine + 2 L-threonine + L-methionine + L-leucine + L-valine + 3 L-isoleucine + 2 L-lysine + 2 L-histidine + L-tyrosine  (cytoplasm)

6665. KLMA_50597_cycle_accumulation
   KLMA_50597_misf -> KLMA_50597_misf2  (endoplasmic reticulum)

6666. KLMA_50597 Mature
   KLMA_50597[Golgi] -> KLMA 50597 mature[Golgi]  (Golgi)

6667. KLMA 50609 M9 ERAD2B
   KLMA_50609_M9_misf -> KLMA_50609_M9_misf_G1  (endoplasmic reticulum)

6668. KLMA 50609 M9 GPImisfoldII
   KLMA_50609_M9_misf_G3 -> KLMA_50609_M9_misf_G4  (endoplasmic reticulum)

6669. KLMA 50609 M9 sec Cue1p Ubc6p Ubc7p Hrd1p Hrd3p Der1p complex
   KLMA_50609_M9_misf_G4 -> KLMA_50609_M9_misf_G5  (endoplasmic reticulum)

6670. KLMA 50609 M9 ERADM2 sec Cue1p Ubc6p Ubc7p Doa10p complex
   KLMA_50609_M9_misf_G4 -> KLMA_50609_M9_misf_G5  (endoplasmic reticulum)

6671. KLMA_50609_degradation_misfolding_c
   KLMA 50609 misfolding -> KLMA 50609 subunit  (cytoplasm)

6672. r_KLMA_50609_subunit_degradation
   687 ATP + 687 H2O + KLMA 50609 subunit -> 687 H+ + 687 ADP + 687 phosphate + 26 L-glycine + 52 L-serine + 25 L-glutamate + 13 L-glutamine + 15 L-aspartate + 20 L-alanine + 27 L-asparagine + 19 L-arginine + 28 L-threonine + 8 L-cysteine + 12 L-tryptophan + 6 L-methionine + 65 L-leucine + 41 L-valine + 44 L-isoleucine + 19 L-lysine + 28 L-proline + 9 L-histidine + 44 L-phenylalanine + 29 L-tyrosine  (cytoplasm)

6673. KLMA 50609 M9 cycle accumulation
   KLMA_50609_M9_misf -> KLMA_50609_M9_misf2  (endoplasmic reticulum)

6674. KLMA 50609 M8 GLNG Golgi N linked glycosylation I sec Och1p complex
   3 GDP-alpha-D-mannose[Golgi] + KLMA 50609 M8[Golgi] -> 3 GDP[Golgi] + KLMA 50609 M8 GNG G1[Golgi]  (Golgi)

6675. KLMA 50609 M8 GLNG Golgi N linked glycosylation II sec MPOLI complex
   3 GDP-alpha-D-mannose[Golgi] + KLMA 50609 M8 GNG G1[Golgi] -> 3 GDP[Golgi] + KLMA 50609 M8 GNG G2[Golgi]  (Golgi)

6676. KLMA 50609 M8 GLNG Golgi N linked glycosylation III sec MPoLII complex
   23.4 GDP-alpha-D-mannose[Golgi] + KLMA 50609 M8 GNG G2[Golgi] -> 23.4 GDP[Golgi] + KLMA 50609 M8 GNG G3[Golgi]  (Golgi)

6677. KLMA 50609 M8 GLNG Golgi N linked glycosylation II sec Mnn1p Mnn2p Mnn5p complex
   3 GDP-alpha-D-mannose[Golgi] + KLMA 50609 M8 GNG G3[Golgi] -> 3 GDP[Golgi] + KLMA 50609 M8 GNG G4[Golgi]  (Golgi)

6678. KLMA_50609_M8_GNG_G4 Mature
   KLMA 50609 M8 GNG G4[Golgi] -> KLMA 50609 M8 GNG G4 mature[Golgi]  (Golgi)

6679. KLMA_50625_ERAD2B
   KLMA_50625_misf -> KLMA_50625_misf_G1  (endoplasmic reticulum)

6680. KLMA_50625_ER no real function3
   KLMA_50625_misf_G1 -> KLMA_50625_misf_G2  (endoplasmic reticulum)

6681. KLMA_50625_ER no real function4
   KLMA_50625_misf_G2 -> KLMA_50625_misf_G3  (endoplasmic reticulum)

6682. KLMA 50625 GPImisfoldII
   KLMA_50625_misf_G3 -> KLMA_50625_misf_G4  (endoplasmic reticulum)

6683. KLMA_50625_Survaliancecplx formation of misfoled protein_Yos9p_Hrd3p_Hrd1p_Usa1p_Der1p
   KLMA_50625_misf_G4 -> KLMA_50625_misf_G5  (endoplasmic reticulum)

6684. KLMA 50625 ERAD sec Dsk2p Rad23p Uba1p complex
   KLMA 50625 misf G6 -> KLMA 50625 misfolding  (cytoplasm)

6685. KLMA_50625_degradation_misfolding_c
   KLMA 50625 misfolding -> KLMA 50625 subunit  (cytoplasm)

6686. r_KLMA_50625_subunit_degradation
   711 ATP + 711 H2O + KLMA 50625 subunit -> 711 H+ + 711 ADP + 711 phosphate + 32 L-glycine + 43 L-serine + 28 L-glutamate + 22 L-glutamine + 33 L-aspartate + 31 L-alanine + 23 L-asparagine + 24 L-arginine + 29 L-threonine + 10 L-cysteine + 16 L-tryptophan + 17 L-methionine + 50 L-leucine + 37 L-valine + 58 L-isoleucine + 29 L-lysine + 10 L-proline + 10 L-histidine + 25 L-phenylalanine + 21 L-tyrosine  (cytoplasm)

6687. KLMA_50625_cycle_accumulation
   KLMA_50625_misf -> KLMA_50625_misf2  (endoplasmic reticulum)

6688. KLMA_50625 Mature
   KLMA_50625[Golgi] -> KLMA 50625 mature[Golgi]  (Golgi)

6689. KLMA 50637 GPI G6 M9 ERAD2B
   KLMA_50637_GPI_G6_M9_misf -> KLMA_50637_GPI_G6_M9_misf_G1  (endoplasmic reticulum)

6690. KLMA_50637_GPI_G6_M9_Survaliancecplx formation of misfoled protein_Yos9p_Hrd3p_Hrd1p_Usa1p_Der1p
   KLMA_50637_GPI_G6_M9_misf_G4 -> KLMA_50637_GPI_G6_M9_misf_G5  (endoplasmic reticulum)

6691. KLMA_50637_degradation_misfolding_c
   KLMA 50637 misfolding -> KLMA 50637 subunit  (cytoplasm)

6692. r_KLMA_50637_subunit_degradation
   692 ATP + 692 H2O + KLMA 50637 subunit -> 692 H+ + 692 ADP + 692 phosphate + 31 L-glycine + 65 L-serine + 20 L-glutamate + 8 L-glutamine + 13 L-aspartate + 45 L-alanine + 18 L-asparagine + 19 L-arginine + 32 L-threonine + 10 L-cysteine + 11 L-tryptophan + 19 L-methionine + 58 L-leucine + 48 L-valine + 41 L-isoleucine + 19 L-lysine + 17 L-proline + 9 L-histidine + 32 L-phenylalanine + 19 L-tyrosine  (cytoplasm)

6693. KLMA 50637 GPI G6 M9 cycle accumulation
   KLMA_50637_GPI_G6_M9_misf -> KLMA_50637_GPI_G6_M9_misf2  (endoplasmic reticulum)

6694. KLMA 50637 GPI G6 M8 GLNG Golgi N linked glycosylation I sec Och1p complex
   2 GDP-alpha-D-mannose[Golgi] + KLMA 50637 GPI G6 M8[Golgi] -> 2 GDP[Golgi] + KLMA 50637 GPI G6 M8 GNG G1[Golgi]  (Golgi)

6695. KLMA 50637 GPI G6 M8 GLNG Golgi N linked glycosylation II sec MPOLI complex
   2 GDP-alpha-D-mannose[Golgi] + KLMA 50637 GPI G6 M8 GNG G1[Golgi] -> 2 GDP[Golgi] + KLMA 50637 GPI G6 M8 GNG G2[Golgi]  (Golgi)

6696. KLMA 50637 GPI G6 M8 GLNG Golgi N linked glycosylation III sec MPoLII complex
   15.6 GDP-alpha-D-mannose[Golgi] + KLMA 50637 GPI G6 M8 GNG G2[Golgi] -> 15.6 GDP[Golgi] + KLMA 50637 GPI G6 M8 GNG G3[Golgi]  (Golgi)

6697. KLMA 50637 GPI G6 M8 GLNG Golgi N linked glycosylation II sec Mnn1p Mnn2p Mnn5p complex
   2 GDP-alpha-D-mannose[Golgi] + KLMA 50637 GPI G6 M8 GNG G3[Golgi] -> 2 GDP[Golgi] + KLMA 50637 GPI G6 M8 GNG G4[Golgi]  (Golgi)

6698. KLMA_50637_GPI_G6_M8_GNG_G4 Mature
   KLMA 50637 GPI G6 M8 GNG G4[Golgi] -> KLMA 50637 GPI G6 M8 GNG G4 mature[Golgi]  (Golgi)

6699. KLMA 60002 M9 ERAD2B
   KLMA_60002_M9_misf -> KLMA_60002_M9_misf_G1  (endoplasmic reticulum)

6700. KLMA 60002 M9 GPImisfoldII
   KLMA_60002_M9_misf_G3 -> KLMA_60002_M9_misf_G4  (endoplasmic reticulum)

6701. KLMA_60002_M9_Survaliancecplx formation of misfoled protein_Yos9p_Hrd3p_Hrd1p_Usa1p_Der1p
   KLMA_60002_M9_misf_G4 -> KLMA_60002_M9_misf_G5  (endoplasmic reticulum)

6702. KLMA_60002_degradation_misfolding_c
   KLMA 60002 misfolding -> KLMA 60002 subunit  (cytoplasm)

6703. r_KLMA_60002_subunit_degradation
   681 ATP + 681 H2O + KLMA 60002 subunit -> 681 H+ + 681 ADP + 681 phosphate + 38 L-glycine + 40 L-serine + 22 L-glutamate + 17 L-glutamine + 38 L-aspartate + 32 L-alanine + 23 L-asparagine + 15 L-arginine + 39 L-threonine + 10 L-cysteine + 6 L-tryptophan + 15 L-methionine + 37 L-leucine + 38 L-valine + 39 L-isoleucine + 37 L-lysine + 28 L-proline + 11 L-histidine + 14 L-phenylalanine + 26 L-tyrosine  (cytoplasm)

6704. KLMA 60002 M9 cycle accumulation
   KLMA_60002_M9_misf -> KLMA_60002_M9_misf2  (endoplasmic reticulum)

6705. KLMA 60002 M8 GLNG Golgi N linked glycosylation I sec Och1p complex
   GDP-alpha-D-mannose[Golgi] + KLMA 60002 M8[Golgi] -> GDP[Golgi] + KLMA 60002 M8 GNG G1[Golgi]  (Golgi)

6706. KLMA 60002 M8 GLNG Golgi N linked glycosylation II sec MPOLI complex
   GDP-alpha-D-mannose[Golgi] + KLMA 60002 M8 GNG G1[Golgi] -> GDP[Golgi] + KLMA 60002 M8 GNG G2[Golgi]  (Golgi)

6707. KLMA 60002 M8 GLNG Golgi N linked glycosylation III sec MPoLII complex
   7.8 GDP-alpha-D-mannose[Golgi] + KLMA 60002 M8 GNG G2[Golgi] -> 7.8 GDP[Golgi] + KLMA 60002 M8 GNG G3[Golgi]  (Golgi)

6708. KLMA 60002 M8 GLNG Golgi N linked glycosylation II sec Mnn1p Mnn2p Mnn5p complex
   GDP-alpha-D-mannose[Golgi] + KLMA 60002 M8 GNG G3[Golgi] -> GDP[Golgi] + KLMA 60002 M8 GNG G4[Golgi]  (Golgi)

6709. KLMA_60002_M8_GNG_G4 Mature
   KLMA 60002 M8 GNG G4[Golgi] -> KLMA 60002 M8 GNG G4 mature[Golgi]  (Golgi)

6710. KLMA 60009 M9 ERAD2B
   KLMA_60009_M9_misf -> KLMA_60009_M9_misf_G1  (endoplasmic reticulum)

6711. KLMA 60009 M9 GPImisfoldII
   KLMA_60009_M9_misf_G3 -> KLMA_60009_M9_misf_G4  (endoplasmic reticulum)

6712. KLMA 60009 M9 sec Cue1p Ubc6p Ubc7p Hrd1p Hrd3p Der1p complex
   KLMA_60009_M9_misf_G4 -> KLMA_60009_M9_misf_G5  (endoplasmic reticulum)

6713. KLMA 60009 M9 ERADM2 sec Cue1p Ubc6p Ubc7p Doa10p complex
   KLMA_60009_M9_misf_G4 -> KLMA_60009_M9_misf_G5  (endoplasmic reticulum)

6714. KLMA_60009_degradation_misfolding_c
   KLMA 60009 misfolding -> KLMA 60009 subunit  (cytoplasm)

6715. r_KLMA_60009_subunit_degradation
   756 ATP + 756 H2O + KLMA 60009 subunit -> 756 H+ + 756 ADP + 756 phosphate + 22 L-glycine + 41 L-serine + 23 L-glutamate + 13 L-glutamine + 26 L-aspartate + 24 L-alanine + 20 L-asparagine + 19 L-arginine + 34 L-threonine + 8 L-cysteine + 19 L-tryptophan + 18 L-methionine + 67 L-leucine + 38 L-valine + 54 L-isoleucine + 31 L-lysine + 27 L-proline + 22 L-histidine + 46 L-phenylalanine + 31 L-tyrosine  (cytoplasm)

6716. KLMA 60009 M9 cycle accumulation
   KLMA_60009_M9_misf -> KLMA_60009_M9_misf2  (endoplasmic reticulum)

6717. KLMA 60009 M8 GLNG Golgi N linked glycosylation I sec Och1p complex
   2 GDP-alpha-D-mannose[Golgi] + KLMA 60009 M8[Golgi] -> 2 GDP[Golgi] + KLMA 60009 M8 GNG G1[Golgi]  (Golgi)

6718. KLMA 60009 M8 GLNG Golgi N linked glycosylation II sec MPOLI complex
   2 GDP-alpha-D-mannose[Golgi] + KLMA 60009 M8 GNG G1[Golgi] -> 2 GDP[Golgi] + KLMA 60009 M8 GNG G2[Golgi]  (Golgi)

6719. KLMA 60009 M8 GLNG Golgi N linked glycosylation III sec MPoLII complex
   15.6 GDP-alpha-D-mannose[Golgi] + KLMA 60009 M8 GNG G2[Golgi] -> 15.6 GDP[Golgi] + KLMA 60009 M8 GNG G3[Golgi]  (Golgi)

6720. KLMA 60009 M8 GLNG Golgi N linked glycosylation II sec Mnn1p Mnn2p Mnn5p complex
   2 GDP-alpha-D-mannose[Golgi] + KLMA 60009 M8 GNG G3[Golgi] -> 2 GDP[Golgi] + KLMA 60009 M8 GNG G4[Golgi]  (Golgi)

6721. KLMA_60009_M8_GNG_G4 Mature
   KLMA 60009 M8 GNG G4[Golgi] -> KLMA 60009 M8 GNG G4 mature[Golgi]  (Golgi)

6722. KLMA 60036 M9 ERAD2B
   KLMA_60036_M9_misf -> KLMA_60036_M9_misf_G1  (endoplasmic reticulum)

6723. KLMA 60036 M9 GPImisfoldII
   KLMA_60036_M9_misf_G3 -> KLMA_60036_M9_misf_G4  (endoplasmic reticulum)

6724. KLMA_60036_M9_Survaliancecplx formation of misfoled protein_Yos9p_Hrd3p_Hrd1p_Usa1p_Der1p
   KLMA_60036_M9_misf_G4 -> KLMA_60036_M9_misf_G5  (endoplasmic reticulum)

6725. KLMA_60036_degradation_misfolding_c
   KLMA 60036 misfolding -> KLMA 60036 subunit  (cytoplasm)

6726. r_KLMA_60036_subunit_degradation
   1310 ATP + 1310 H2O + KLMA 60036 subunit -> 1310 H+ + 1310 ADP + 1310 phosphate + 62 L-glycine + 129 L-serine + 47 L-glutamate + 32 L-glutamine + 62 L-aspartate + 51 L-alanine + 63 L-asparagine + 67 L-arginine + 49 L-threonine + 5 L-cysteine + 13 L-tryptophan + 33 L-methionine + 91 L-leucine + 46 L-valine + 65 L-isoleucine + 37 L-lysine + 42 L-proline + 28 L-histidine + 55 L-phenylalanine + 32 L-tyrosine  (cytoplasm)

6727. KLMA 60036 M9 cycle accumulation
   KLMA_60036_M9_misf -> KLMA_60036_M9_misf2  (endoplasmic reticulum)

6728. KLMA 60036 M8 GLNG Golgi N linked glycosylation I sec Och1p complex
   10 GDP-alpha-D-mannose[Golgi] + KLMA 60036 M8[Golgi] -> 10 GDP[Golgi] + KLMA 60036 M8 GNG G1[Golgi]  (Golgi)

6729. KLMA 60036 M8 GLNG Golgi N linked glycosylation II sec MPOLI complex
   10 GDP-alpha-D-mannose[Golgi] + KLMA 60036 M8 GNG G1[Golgi] -> 10 GDP[Golgi] + KLMA 60036 M8 GNG G2[Golgi]  (Golgi)

6730. KLMA 60036 M8 GLNG Golgi N linked glycosylation III sec MPoLII complex
   78 GDP-alpha-D-mannose[Golgi] + KLMA 60036 M8 GNG G2[Golgi] -> 78 GDP[Golgi] + KLMA 60036 M8 GNG G3[Golgi]  (Golgi)

6731. KLMA 60036 M8 GLNG Golgi N linked glycosylation II sec Mnn1p Mnn2p Mnn5p complex
   10 GDP-alpha-D-mannose[Golgi] + KLMA 60036 M8 GNG G3[Golgi] -> 10 GDP[Golgi] + KLMA 60036 M8 GNG G4[Golgi]  (Golgi)

6732. KLMA_60036_M8_GNG_G4 Mature
   KLMA 60036 M8 GNG G4[Golgi] -> KLMA 60036 M8 GNG G4 mature[Golgi]  (Golgi)

6733. KLMA 60037 GPI G6 M9 ERAD2B
   KLMA_60037_GPI_G6_M9_misf -> KLMA_60037_GPI_G6_M9_misf_G1  (endoplasmic reticulum)

6734. KLMA_60037_GPI_G6_M9_Survaliancecplx formation of misfoled protein_Yos9p_Hrd3p_Hrd1p_Usa1p_Der1p
   KLMA_60037_GPI_G6_M9_misf_G4 -> KLMA_60037_GPI_G6_M9_misf_G5  (endoplasmic reticulum)

6735. KLMA_60037_degradation_misfolding_c
   KLMA 60037 misfolding -> KLMA 60037 subunit  (cytoplasm)

6736. r_KLMA_60037_subunit_degradation
   2896 ATP + 2896 H2O + KLMA 60037 subunit -> 2896 H+ + 2896 ADP + 2896 phosphate + 132 L-glycine + 172 L-serine + 164 L-glutamate + 63 L-glutamine + 112 L-aspartate + 165 L-alanine + 118 L-asparagine + 103 L-arginine + 133 L-threonine + 23 L-cysteine + 15 L-tryptophan + 47 L-methionine + 210 L-leucine + 183 L-valine + 146 L-isoleucine + 125 L-lysine + 109 L-proline + 40 L-histidine + 90 L-phenylalanine + 79 L-tyrosine  (cytoplasm)

6737. KLMA 60037 GPI G6 M9 cycle accumulation
   KLMA_60037_GPI_G6_M9_misf -> KLMA_60037_GPI_G6_M9_misf2  (endoplasmic reticulum)

6738. KLMA 60037 GPI G6 M8 GLNG Golgi N linked glycosylation I sec Och1p complex
   7 GDP-alpha-D-mannose[Golgi] + KLMA 60037 GPI G6 M8[Golgi] -> 7 GDP[Golgi] + KLMA 60037 GPI G6 M8 GNG G1[Golgi]  (Golgi)

6739. KLMA 60037 GPI G6 M8 GLNG Golgi N linked glycosylation II sec MPOLI complex
   7 GDP-alpha-D-mannose[Golgi] + KLMA 60037 GPI G6 M8 GNG G1[Golgi] -> 7 GDP[Golgi] + KLMA 60037 GPI G6 M8 GNG G2[Golgi]  (Golgi)

6740. KLMA 60037 GPI G6 M8 GLNG Golgi N linked glycosylation III sec MPoLII complex
   54.6 GDP-alpha-D-mannose[Golgi] + KLMA 60037 GPI G6 M8 GNG G2[Golgi] -> 54.6 GDP[Golgi] + KLMA 60037 GPI G6 M8 GNG G3[Golgi]  (Golgi)

6741. KLMA 60037 GPI G6 M8 GLNG Golgi N linked glycosylation II sec Mnn1p Mnn2p Mnn5p complex
   7 GDP-alpha-D-mannose[Golgi] + KLMA 60037 GPI G6 M8 GNG G3[Golgi] -> 7 GDP[Golgi] + KLMA 60037 GPI G6 M8 GNG G4[Golgi]  (Golgi)

6742. KLMA_60037_GPI_G6_M8_GNG_G4 Mature
   KLMA 60037 GPI G6 M8 GNG G4[Golgi] -> KLMA 60037 GPI G6 M8 GNG G4 mature[Golgi]  (Golgi)

6743. KLMA 60040 M9 ERAD2B
   KLMA_60040_M9_misf -> KLMA_60040_M9_misf_G1  (endoplasmic reticulum)

6744. KLMA 60040 M9 GPImisfoldII
   KLMA_60040_M9_misf_G3 -> KLMA_60040_M9_misf_G4  (endoplasmic reticulum)

6745. KLMA_60040_M9_Survaliancecplx formation of misfoled protein_Yos9p_Hrd3p_Hrd1p_Usa1p_Der1p
   KLMA_60040_M9_misf_G4 -> KLMA_60040_M9_misf_G5  (endoplasmic reticulum)

6746. KLMA_60040_degradation_misfolding_c
   KLMA 60040 misfolding -> KLMA 60040 subunit  (cytoplasm)

6747. r_KLMA_60040_subunit_degradation
   516 ATP + 516 H2O + KLMA 60040 subunit -> 516 H+ + 516 ADP + 516 phosphate + 22 L-glycine + 37 L-serine + 18 L-glutamate + 13 L-glutamine + 21 L-aspartate + 20 L-alanine + 15 L-asparagine + 25 L-arginine + 13 L-threonine + 8 L-cysteine + 13 L-tryptophan + 12 L-methionine + 43 L-leucine + 22 L-valine + 31 L-isoleucine + 14 L-lysine + 17 L-proline + 6 L-histidine + 19 L-phenylalanine + 29 L-tyrosine  (cytoplasm)

6748. KLMA 60040 M9 cycle accumulation
   KLMA_60040_M9_misf -> KLMA_60040_M9_misf2  (endoplasmic reticulum)

6749. KLMA 60040 M8 GLNG Golgi N linked glycosylation I sec Och1p complex
   GDP-alpha-D-mannose[Golgi] + KLMA 60040 M8[Golgi] -> GDP[Golgi] + KLMA 60040 M8 GNG G1[Golgi]  (Golgi)

6750. KLMA 60040 M8 GLNG Golgi N linked glycosylation II sec MPOLI complex
   GDP-alpha-D-mannose[Golgi] + KLMA 60040 M8 GNG G1[Golgi] -> GDP[Golgi] + KLMA 60040 M8 GNG G2[Golgi]  (Golgi)

6751. KLMA 60040 M8 GLNG Golgi N linked glycosylation III sec MPoLII complex
   7.8 GDP-alpha-D-mannose[Golgi] + KLMA 60040 M8 GNG G2[Golgi] -> 7.8 GDP[Golgi] + KLMA 60040 M8 GNG G3[Golgi]  (Golgi)

6752. KLMA 60040 M8 GLNG Golgi N linked glycosylation II sec Mnn1p Mnn2p Mnn5p complex
   GDP-alpha-D-mannose[Golgi] + KLMA 60040 M8 GNG G3[Golgi] -> GDP[Golgi] + KLMA 60040 M8 GNG G4[Golgi]  (Golgi)

6753. KLMA_60040_M8_GNG_G4 Mature
   KLMA 60040 M8 GNG G4[Golgi] -> KLMA 60040 M8 GNG G4 mature[Golgi]  (Golgi)

6754. KLMA 60041 M9 ERAD2B
   KLMA_60041_M9_misf -> KLMA_60041_M9_misf_G1  (endoplasmic reticulum)

6755. KLMA 60041 M9 GPImisfoldII
   KLMA_60041_M9_misf_G3 -> KLMA_60041_M9_misf_G4  (endoplasmic reticulum)

6756. KLMA_60041_M9_Survaliancecplx formation of misfoled protein_Yos9p_Hrd3p_Hrd1p_Usa1p_Der1p
   KLMA_60041_M9_misf_G4 -> KLMA_60041_M9_misf_G5  (endoplasmic reticulum)

6757. KLMA_60041_degradation_misfolding_c
   KLMA 60041 misfolding -> KLMA 60041 subunit  (cytoplasm)

6758. r_KLMA_60041_subunit_degradation
   422 ATP + 422 H2O + KLMA 60041 subunit -> 422 H+ + 422 ADP + 422 phosphate + 17 L-glycine + 29 L-serine + 10 L-glutamate + 14 L-glutamine + 13 L-aspartate + 50 L-alanine + 13 L-asparagine + 12 L-arginine + 22 L-threonine + 5 L-cysteine + 7 L-tryptophan + 12 L-methionine + 23 L-leucine + 14 L-valine + 21 L-isoleucine + 16 L-lysine + 14 L-proline + 7 L-histidine + 16 L-phenylalanine + 11 L-tyrosine  (cytoplasm)

6759. KLMA 60041 M9 cycle accumulation
   KLMA_60041_M9_misf -> KLMA_60041_M9_misf2  (endoplasmic reticulum)

6760. KLMA 60041 M8 GLNG Golgi N linked glycosylation I sec Och1p complex
   GDP-alpha-D-mannose[Golgi] + KLMA 60041 M8[Golgi] -> GDP[Golgi] + KLMA 60041 M8 GNG G1[Golgi]  (Golgi)

6761. KLMA 60041 M8 GLNG Golgi N linked glycosylation II sec MPOLI complex
   GDP-alpha-D-mannose[Golgi] + KLMA 60041 M8 GNG G1[Golgi] -> GDP[Golgi] + KLMA 60041 M8 GNG G2[Golgi]  (Golgi)

6762. KLMA 60041 M8 GLNG Golgi N linked glycosylation III sec MPoLII complex
   7.8 GDP-alpha-D-mannose[Golgi] + KLMA 60041 M8 GNG G2[Golgi] -> 7.8 GDP[Golgi] + KLMA 60041 M8 GNG G3[Golgi]  (Golgi)

6763. KLMA 60041 M8 GLNG Golgi N linked glycosylation II sec Mnn1p Mnn2p Mnn5p complex
   GDP-alpha-D-mannose[Golgi] + KLMA 60041 M8 GNG G3[Golgi] -> GDP[Golgi] + KLMA 60041 M8 GNG G4[Golgi]  (Golgi)

6764. KLMA_60041_M8_GNG_G4 Mature
   KLMA 60041 M8 GNG G4[Golgi] -> KLMA 60041 M8 GNG G4 mature[Golgi]  (Golgi)

6765. KLMA 60055 M9 ERAD2B
   KLMA_60055_M9_misf -> KLMA_60055_M9_misf_G1  (endoplasmic reticulum)

6766. KLMA 60055 M9 GPImisfoldII
   KLMA_60055_M9_misf_G3 -> KLMA_60055_M9_misf_G4  (endoplasmic reticulum)

6767. KLMA 60055 M9 sec Cue1p Ubc6p Ubc7p Hrd1p Hrd3p Der1p complex
   KLMA_60055_M9_misf_G4 -> KLMA_60055_M9_misf_G5  (endoplasmic reticulum)

6768. KLMA 60055 M9 ERADM2 sec Cue1p Ubc6p Ubc7p Doa10p complex
   KLMA_60055_M9_misf_G4 -> KLMA_60055_M9_misf_G5  (endoplasmic reticulum)

6769. KLMA_60055_degradation_misfolding_c
   KLMA 60055 misfolding -> KLMA 60055 subunit  (cytoplasm)

6770. r_KLMA_60055_subunit_degradation
   634 ATP + 634 H2O + KLMA 60055 subunit -> 634 H+ + 634 ADP + 634 phosphate + 19 L-glycine + 19 L-serine + 19 L-glutamate + 11 L-glutamine + 7 L-aspartate + 16 L-alanine + 23 L-asparagine + 21 L-arginine + 27 L-threonine + 9 L-cysteine + 18 L-tryptophan + 21 L-methionine + 57 L-leucine + 32 L-valine + 58 L-isoleucine + 17 L-lysine + 29 L-proline + 11 L-histidine + 48 L-phenylalanine + 27 L-tyrosine  (cytoplasm)

6771. KLMA 60055 M9 cycle accumulation
   KLMA_60055_M9_misf -> KLMA_60055_M9_misf2  (endoplasmic reticulum)

6772. KLMA 60055 M8 GLNG Golgi N linked glycosylation I sec Och1p complex
   GDP-alpha-D-mannose[Golgi] + KLMA 60055 M8[Golgi] -> GDP[Golgi] + KLMA 60055 M8 GNG G1[Golgi]  (Golgi)

6773. KLMA 60055 M8 GLNG Golgi N linked glycosylation II sec MPOLI complex
   GDP-alpha-D-mannose[Golgi] + KLMA 60055 M8 GNG G1[Golgi] -> GDP[Golgi] + KLMA 60055 M8 GNG G2[Golgi]  (Golgi)

6774. KLMA 60055 M8 GLNG Golgi N linked glycosylation III sec MPoLII complex
   7.8 GDP-alpha-D-mannose[Golgi] + KLMA 60055 M8 GNG G2[Golgi] -> 7.8 GDP[Golgi] + KLMA 60055 M8 GNG G3[Golgi]  (Golgi)

6775. KLMA 60055 M8 GLNG Golgi N linked glycosylation II sec Mnn1p Mnn2p Mnn5p complex
   GDP-alpha-D-mannose[Golgi] + KLMA 60055 M8 GNG G3[Golgi] -> GDP[Golgi] + KLMA 60055 M8 GNG G4[Golgi]  (Golgi)

6776. KLMA_60055_M8_GNG_G4 Mature
   KLMA 60055 M8 GNG G4[Golgi] -> KLMA 60055 M8 GNG G4 mature[Golgi]  (Golgi)

6777. KLMA_60067_ERAD2B
   KLMA_60067_misf -> KLMA_60067_misf_G1  (endoplasmic reticulum)

6778. KLMA_60067_ER no real function3
   KLMA_60067_misf_G1 -> KLMA_60067_misf_G2  (endoplasmic reticulum)

6779. KLMA_60067_ER no real function4
   KLMA_60067_misf_G2 -> KLMA_60067_misf_G3  (endoplasmic reticulum)

6780. KLMA 60067 GPImisfoldII
   KLMA_60067_misf_G3 -> KLMA_60067_misf_G4  (endoplasmic reticulum)

6781. KLMA 60067 sec Cue1p Ubc6p Ubc7p Hrd1p Hrd3p Der1p complex
   KLMA_60067_misf_G4 -> KLMA_60067_misf_G5  (endoplasmic reticulum)

6782. KLMA_60067_ERADM2_sec_Cue1p_Ubc6p_Ubc7p_Doa10p_complex
   KLMA_60067_misf_G4 -> KLMA_60067_misf_G5  (endoplasmic reticulum)

6783. KLMA 60067 ERAD sec Dsk2p Rad23p Uba1p complex
   KLMA 60067 misf G6 -> KLMA 60067 misfolding  (cytoplasm)

6784. KLMA_60067_degradation_misfolding_c
   KLMA 60067 misfolding -> KLMA 60067 subunit  (cytoplasm)

6785. r_KLMA_60067_subunit_degradation
   804 ATP + 804 H2O + KLMA 60067 subunit -> 804 H+ + 804 ADP + 804 phosphate + 23 L-glycine + 48 L-serine + 33 L-glutamate + 21 L-glutamine + 23 L-aspartate + 18 L-alanine + 30 L-asparagine + 42 L-arginine + 31 L-threonine + 8 L-cysteine + 5 L-tryptophan + 17 L-methionine + 88 L-leucine + 50 L-valine + 45 L-isoleucine + 32 L-lysine + 26 L-proline + 14 L-histidine + 34 L-phenylalanine + 32 L-tyrosine  (cytoplasm)

6786. KLMA_60067_cycle_accumulation
   KLMA_60067_misf -> KLMA_60067_misf2  (endoplasmic reticulum)

6787. KLMA_60067 Mature
   KLMA_60067[Golgi] -> KLMA 60067 mature[Golgi]  (Golgi)

6788. KLMA_60067_mature_GLER3_final demand
   KLMA_60067_mature -> KLMA_60067_folding  (endoplasmic reticulum)

6789. KLMA 60070 OG M1 M9 ERAD2B
   KLMA_60070_OG_M1_M9_misf -> KLMA_60070_OG_M1_M9_misf_G1  (endoplasmic reticulum)

6790. KLMA 60070 OG M1 M9 GPImisfoldII
   KLMA_60070_OG_M1_M9_misf_G3 -> KLMA_60070_OG_M1_M9_misf_G4  (endoplasmic reticulum)

6791. KLMA_60070_OG_M1_M9_Survaliancecplx formation of misfoled protein_Yos9p_Hrd3p_Hrd1p_Usa1p_Der1p
   KLMA_60070_OG_M1_M9_misf_G4 -> KLMA_60070_OG_M1_M9_misf_G5  (endoplasmic reticulum)

6792. KLMA_60070_degradation_misfolding_c
   KLMA 60070 misfolding -> KLMA 60070 subunit  (cytoplasm)

6793. r_KLMA_60070_subunit_degradation
   908 ATP + 908 H2O + KLMA 60070 subunit -> 908 H+ + 908 ADP + 908 phosphate + 30 L-glycine + 62 L-serine + 23 L-glutamate + 28 L-glutamine + 30 L-aspartate + 30 L-alanine + 31 L-asparagine + 36 L-arginine + 42 L-threonine + 8 L-cysteine + 13 L-tryptophan + 20 L-methionine + 83 L-leucine + 51 L-valine + 43 L-isoleucine + 42 L-lysine + 45 L-proline + 26 L-histidine + 35 L-phenylalanine + 22 L-tyrosine  (cytoplasm)

6794. KLMA 60070 OG M1 M9 cycle accumulation
   KLMA_60070_OG_M1_M9_misf -> KLMA_60070_OG_M1_M9_misf2  (endoplasmic reticulum)

6795. KLMA 60070 OG M1 M8 GLNG Golgi N linked glycosylation I sec Och1p complex
   4 GDP-alpha-D-mannose[Golgi] + KLMA 60070 OG M1 M8[Golgi] -> 4 GDP[Golgi] + KLMA 60070 OG M1 M8 GNG G1[Golgi]  (Golgi)

6796. KLMA 60070 OG M1 M8 GLNG Golgi N linked glycosylation II sec MPOLI complex
   4 GDP-alpha-D-mannose[Golgi] + KLMA 60070 OG M1 M8 GNG G1[Golgi] -> 4 GDP[Golgi] + KLMA 60070 OG M1 M8 GNG G2[Golgi]  (Golgi)

6797. KLMA 60070 OG M1 M8 GLNG Golgi N linked glycosylation III sec MPoLII complex
   31.2 GDP-alpha-D-mannose[Golgi] + KLMA 60070 OG M1 M8 GNG G2[Golgi] -> 31.2 GDP[Golgi] + KLMA 60070 OG M1 M8 GNG G3[Golgi]  (Golgi)

6798. KLMA 60070 OG M1 M8 GLNG Golgi N linked glycosylation II sec Mnn1p Mnn2p Mnn5p complex
   4 GDP-alpha-D-mannose[Golgi] + KLMA 60070 OG M1 M8 GNG G3[Golgi] -> 4 GDP[Golgi] + KLMA 60070 OG M1 M8 GNG G4[Golgi]  (Golgi)

6799. KLMA 60070 OG M1 M8 GNG G4 GLOG Golgi O linked manosylation I sec Kre2p ktr1p ktr3p complex
   3 GDP-alpha-D-mannose[Golgi] + KLMA 60070 OG M1 M8 GNG G4[Golgi] -> 3 GDP[Golgi] + KLMA 60070 OG M1 M8 GNG G4 GOG G1[Golgi]  (Golgi)

6800. KLMA 60070 OG M1 M8 GNG G4 GLOG Golgi O linked manosylation II sec Mnn1p complex
   2 GDP-alpha-D-mannose[Golgi] + KLMA 60070 OG M1 M8 GNG G4 GOG G1[Golgi] -> 2 GDP[Golgi] + KLMA 60070 OG M1 M8 GNG G4 GOG G2[Golgi]  (Golgi)

6801. KLMA_60070_OG_M1_M8_GNG_G4_GOG_G2 Mature
   KLMA 60070 OG M1 M8 GNG G4 GOG G2[Golgi] -> KLMA 60070 OG M1 M8 GNG G4 GOG G2 mature[Golgi]  (Golgi)

6802. KLMA_60073 folding into v
   KLMA 60073 peptide -> KLMA 60073 folding  (vacuole)

6803. KLMA_60073 Misfolding
   KLMA 60073 folding -> KLMA 60073 misfolding  (vacuole)

6804. KLMA_60073 Misfolding
   KLMA 60073 misfolding -> KLMA 60073 subunit  (vacuole)

6805. KLMA_60074_ERAD2B
   KLMA_60074_misf -> KLMA_60074_misf_G1  (endoplasmic reticulum)

6806. KLMA_60074_ER no real function3
   KLMA_60074_misf_G1 -> KLMA_60074_misf_G2  (endoplasmic reticulum)

6807. KLMA_60074_ER no real function4
   KLMA_60074_misf_G2 -> KLMA_60074_misf_G3  (endoplasmic reticulum)

6808. KLMA 60074 GPImisfoldII
   KLMA_60074_misf_G3 -> KLMA_60074_misf_G4  (endoplasmic reticulum)

6809. KLMA_60074_Survaliancecplx formation of misfoled protein_Yos9p_Hrd3p_Hrd1p_Usa1p_Der1p
   KLMA_60074_misf_G4 -> KLMA_60074_misf_G5  (endoplasmic reticulum)

6810. KLMA 60074 ERAD sec Dsk2p Rad23p Uba1p complex
   KLMA 60074 misf G6 -> KLMA 60074 misfolding  (cytoplasm)

6811. KLMA_60074_degradation_misfolding_c
   KLMA 60074 misfolding -> KLMA 60074 subunit  (cytoplasm)

6812. r_KLMA_60074_subunit_degradation
   755 ATP + 755 H2O + KLMA 60074 subunit -> 755 H+ + 755 ADP + 755 phosphate + 47 L-glycine + 42 L-serine + 21 L-glutamate + 6 L-glutamine + 24 L-aspartate + 51 L-alanine + 21 L-asparagine + 14 L-arginine + 20 L-threonine + 8 L-cysteine + 10 L-tryptophan + 14 L-methionine + 67 L-leucine + 42 L-valine + 53 L-isoleucine + 41 L-lysine + 22 L-proline + 7 L-histidine + 39 L-phenylalanine + 33 L-tyrosine  (cytoplasm)

6813. KLMA_60074_cycle_accumulation
   KLMA_60074_misf -> KLMA_60074_misf2  (endoplasmic reticulum)

6814. KLMA_60074 Mature
   KLMA_60074[Golgi] -> KLMA 60074 mature[Golgi]  (Golgi)

6815. KLMA_60077_DSB_PDI_II_PDI1_ERV2_Ero1p_complex Formation of folding complex with Kar2ATP and disulfide bond formation
   PDI-ox + KLMA_60077_Kar2ATPcplx -> PDI + KLMA_60077_DSB  (endoplasmic reticulum)

6816. KLMA_60077_DSB_ER no real function3
   KLMA_60077_DSB_misf_G1 -> KLMA_60077_DSB_misf_G2  (endoplasmic reticulum)

6817. KLMA_60077_DSB_ER no real function4
   KLMA_60077_DSB_misf_G2 -> KLMA_60077_DSB_misf_G3  (endoplasmic reticulum)

6818. KLMA 60077 DSB GPImisfoldII
   KLMA_60077_DSB_misf_G3 -> KLMA_60077_DSB_misf_G4  (endoplasmic reticulum)

6819. KLMA_60077_DSB_Survaliancecplx formation of misfoled protein_Yos9p_Hrd3p_Hrd1p_Usa1p_Der1p
   KLMA_60077_DSB_misf_G4 -> KLMA_60077_DSB_misf_G5  (endoplasmic reticulum)

6820. KLMA 60077 DSB ERAD sec Dsk2p Rad23p Uba1p complex
   KLMA 60077 DSB misf G6 -> KLMA 60077 misfolding  (cytoplasm)

6821. KLMA_60077_degradation_misfolding_c
   KLMA 60077 misfolding -> KLMA 60077 subunit  (cytoplasm)

6822. r_KLMA_60077_subunit_degradation
   135 ATP + 135 H2O + KLMA 60077 subunit -> 135 H+ + 135 ADP + 135 phosphate + 5 L-glycine + 5 L-serine + 5 L-glutamate + 2 L-glutamine + 8 L-aspartate + 16 L-alanine + 5 L-asparagine + L-arginine + 4 L-threonine + 2 L-cysteine + L-tryptophan + 5 L-methionine + 5 L-leucine + 12 L-valine + 6 L-isoleucine + 10 L-lysine + 4 L-proline + 7 L-phenylalanine + 2 L-tyrosine  (cytoplasm)

6823. KLMA_60077_DSB Mature
   KLMA 60077 DSB[Golgi] -> KLMA 60077 DSB mature[Golgi]  (Golgi)

6824. KLMA_60086 folding into p
   KLMA 60086 peptide -> KLMA 60086 folding  (peroxisome)

6825. KLMA_60086 Misfolding
   KLMA 60086 folding -> KLMA 60086 misfolding  (peroxisome)

6826. KLMA_60086 Misfolding
   KLMA 60086 misfolding -> KLMA 60086 subunit  (peroxisome)

6827. KLMA_60090 folding into n
   KLMA 60090 peptide -> KLMA 60090 folding  (nucleus)

6828. KLMA_60090 Misfolding
   KLMA 60090 folding -> KLMA 60090 misfolding  (nucleus)

6829. KLMA_60090 Misfolding
   KLMA 60090 misfolding -> KLMA 60090 subunit  (nucleus)

6830. KLMA_60091 folding into m
   KLMA 60091 peptide -> KLMA 60091 folding  (mitochondrion)

6831. KLMA_60091 Misfolding
   KLMA 60091 folding -> KLMA 60091 misfolding  (mitochondrion)

6832. KLMA_60091 Misfolding
   KLMA 60091 misfolding -> KLMA 60091 subunit  (mitochondrion)

6833. KLMA_60104_ERAD2B
   KLMA_60104_misf -> KLMA_60104_misf_G1  (endoplasmic reticulum)

6834. KLMA_60104_ER no real function3
   KLMA_60104_misf_G1 -> KLMA_60104_misf_G2  (endoplasmic reticulum)

6835. KLMA_60104_ER no real function4
   KLMA_60104_misf_G2 -> KLMA_60104_misf_G3  (endoplasmic reticulum)

6836. KLMA 60104 GPImisfoldII
   KLMA_60104_misf_G3 -> KLMA_60104_misf_G4  (endoplasmic reticulum)

6837. KLMA_60104_Survaliancecplx formation of misfoled protein_Yos9p_Hrd3p_Hrd1p_Usa1p_Der1p
   KLMA_60104_misf_G4 -> KLMA_60104_misf_G5  (endoplasmic reticulum)

6838. KLMA 60104 ERAD sec Dsk2p Rad23p Uba1p complex
   KLMA 60104 misf G6 -> KLMA 60104 misfolding  (cytoplasm)

6839. KLMA_60104_degradation_misfolding_c
   KLMA 60104 misfolding -> KLMA 60104 subunit  (cytoplasm)